One subsystem of SRR9274967.asm1 (Gibbons-Lab/2021_microbiome_course_data), a genome-scale metabolic model of an organism or community that the file does not name: 6 reactions and 3 genes.
The model file names no subsystems; reactions are grouped by the subsystem or pathway that their identifiers have in BiGG, VMH, KEGG or MetaCyc, so a group may be only a fragment of its pathway.

- ATP + (R)-Glycerate -> 3-Phospho-D-glycerate + ADP + H+ in the cytosol. Glycerate kinase, encoded by k141_56_90.
- Sn-Glycero-3-phosphocholine + H2O -> Choline + Glycerol 3-phosphate + H+ in the extracellular space. Glycerophosphodiester phosphodiesterase (Glycerophosphocholine), encoded by k141_40_37.
- Glycerophosphoglycerol + H2O -> Glycerol 3-phosphate + Glycerol + H+ in the extracellular space. Glycerophosphodiester phosphodiesterase (Glycerophosphoethanolamine), encoded by k141_40_37.
- Glycerophosphoserine + H2O -> Glycerol 3-phosphate + H+ + L-Serine in the extracellular space. Glycerophosphodiester phosphodiesterase (Glycerophosphoserine), encoded by k141_40_37.
- Glycerophosphoglycerol [extracellular space] + H2O [cytosol] -> Glycerol 3-phosphate [cytosol] + Glycerol [cytosol] + H+ [cytosol]. Glycerophosphodiester phosphodiesterase (Glycerophosphoglycerol), encoded by k141_40_37.
- H2O + NAD+ <-> AMP + NMN + 2 H+ in the cytosol. NAD diphosphatase, peroxisomal, encoded by k141_16_77.

Genes: k141_56_90, k141_40_37, k141_16_77

Subsystem: Lipid Metabolism